pyruvate fermentation to acetate II in an organism that the file does not name
Subsystem of halo_metacyc_kegg (Halo-GEM), a genome-scale metabolic model of an organism that the file does not name. It holds 3 reactions and 6 genes.

1. acetate kinase (ACETATEKIN-RXN), EC 2.7.2.15, 2.7.2.1
   acetate + ATP <-> acetyl phosphate + ADP  (system)
   Genes: TD01GL000937 or TD01GL002065

2. phosphotransacetylase;phosphate acetyltransferase (PHOSACETYLTRANS-RXN), EC 2.3.1.8
   acetyl-CoA + phosphate <-> acetyl phosphate + coenzyme A  (system)
   Genes: TD01GL000936

3. pyruvate dehydrogenase (PYRUVDEH-RXN)
   coenzyme A + NAD+ + pyruvate -> acetyl-CoA + CO2 + NADH  (system)
   Genes: TD01GL001060 or TD01GL001381 or TD01GL003063